Pathway: Fatty acid biosynthesis - Klebsiella pneumoniae subsp. pneumoniae KPNIH31
KEGG pathway kpy00061
Organism: Klebsiella pneumoniae subsp. pneumoniae KPNIH31 (Prokaryotes > Bacteria > Enterobacteria > Klebsiella)
Genes are placed on KEGG's reference pathway by orthology. The organism may not use every step.
Class: Metabolism > Lipid metabolism

Fatty acid biosynthesis, elongation (module M00083, complete in this genome):
1. Acetyl-[acyl-carrier protein] + Malonyl-[acyl-carrier protein] => Acetoacetyl-[acp]. Acetyl-[acyl-carrier protein] + Malonyl-[acyl-carrier protein] <=> Acetoacetyl-[acp] + CO2 + Acyl-carrier protein (R04355, EC 2.3.1.179, 2.3.1.41). Catalysed by 3-oxoacyl-[acyl-carrier-protein] synthase I: KPNIH31_18055; 3-oxoacyl-[acyl-carrier-protein] synthase II: KPNIH31_09750, KPNIH31_13025.
2. Acetoacetyl-[acp] <=> (3R)-3-Hydroxybutanoyl-[acyl-carrier protein]. (3R)-3-Hydroxybutanoyl-[acyl-carrier protein] + NADP+ <=> Acetoacetyl-[acp] + NADPH + H+ (R04533, EC 1.1.1.100). Catalysed by 3-oxoacyl-[acyl-carrier protein] reductase: KPNIH31_02825, KPNIH31_07350, fabG (KPNIH31_09740), KPNIH31_12660.
3. (3R)-3-Hydroxybutanoyl-[acyl-carrier protein] <=> But-2-enoyl-[acyl-carrier protein]. (3R)-3-Hydroxybutanoyl-[acyl-carrier protein] <=> But-2-enoyl-[acyl-carrier protein] + H2O (R04428, EC 4.2.1.59). Catalysed by 3-hydroxyacyl-[acyl-carrier protein] dehydratase / trans-2-decenoyl-[acyl-carrier protein] isomerase: KPNIH31_09210; 3-hydroxyacyl-[acyl-carrier-protein] dehydratase: KPNIH31_03185.
4. But-2-enoyl-[acyl-carrier protein] <=> Butyryl-[acp]. Butyryl-[acp] + NAD+ <=> But-2-enoyl-[acyl-carrier protein] + NADH + H+ (R04429, EC 1.3.1.9). Catalysed by enoyl-[acyl-carrier protein] reductase I: KPNIH31_10815. Alternatively: Butyryl-[acp] + NADP+ <=> But-2-enoyl-[acyl-carrier protein] + NADPH + H+ (R04430, EC 1.3.1.10). Catalysed by enoyl-[acyl-carrier protein] reductase I: KPNIH31_10815.
5. Butyryl-[acp] + Malonyl-[acyl-carrier protein] => 3-Oxohexanoyl-[acp]. Butyryl-[acp] + Malonyl-[acyl-carrier protein] <=> 3-Oxohexanoyl-[acp] + CO2 + Acyl-carrier protein (R04952, EC 2.3.1.179, 2.3.1.41). Catalysed by 3-oxoacyl-[acyl-carrier-protein] synthase I: KPNIH31_18055; 3-oxoacyl-[acyl-carrier-protein] synthase II: KPNIH31_09750, KPNIH31_13025.
6. 3-Oxohexanoyl-[acp] <=> (3R)-3-Hydroxyhexanoyl-[acyl-carrier protein]. (3R)-3-Hydroxyhexanoyl-[acyl-carrier protein] + NADP+ <=> 3-Oxohexanoyl-[acp] + NADPH + H+ (R04953, EC 1.1.1.100). Catalysed by 3-oxoacyl-[acyl-carrier protein] reductase: KPNIH31_02825, KPNIH31_07350, fabG, KPNIH31_12660.
7. (3R)-3-Hydroxyhexanoyl-[acyl-carrier protein] <=> trans-Hex-2-enoyl-[acp]. (3R)-3-Hydroxyhexanoyl-[acyl-carrier protein] <=> trans-Hex-2-enoyl-[acp] + H2O (R04954, EC 4.2.1.59). Catalysed by 3-hydroxyacyl-[acyl-carrier protein] dehydratase / trans-2-decenoyl-[acyl-carrier protein] isomerase: KPNIH31_09210; 3-hydroxyacyl-[acyl-carrier-protein] dehydratase: KPNIH31_03185.
8. trans-Hex-2-enoyl-[acp] <=> Hexanoyl-[acp]. Hexanoyl-[acp] + NAD+ <=> trans-Hex-2-enoyl-[acp] + NADH + H+ (R04955, EC 1.3.1.9). Catalysed by enoyl-[acyl-carrier protein] reductase I: KPNIH31_10815. Alternatively: Hexanoyl-[acp] + NADP+ <=> trans-Hex-2-enoyl-[acp] + NADPH + H+ (R04956, EC 1.3.1.10). Catalysed by enoyl-[acyl-carrier protein] reductase I: KPNIH31_10815.
9. Hexanoyl-[acp] + Malonyl-[acyl-carrier protein] => 3-Oxooctanoyl-[acp]. Hexanoyl-[acp] + Malonyl-[acyl-carrier protein] <=> 3-Oxooctanoyl-[acp] + CO2 + Acyl-carrier protein (R04957, EC 2.3.1.179, 2.3.1.41). Catalysed by 3-oxoacyl-[acyl-carrier-protein] synthase I: KPNIH31_18055; 3-oxoacyl-[acyl-carrier-protein] synthase II: KPNIH31_09750, KPNIH31_13025.
10. 3-Oxooctanoyl-[acp] <=> (3R)-3-Hydroxyoctanoyl-[acyl-carrier protein]. (3R)-3-Hydroxyoctanoyl-[acyl-carrier protein] + NADP+ <=> 3-Oxooctanoyl-[acp] + NADPH + H+ (R04536, EC 1.1.1.100). Catalysed by 3-oxoacyl-[acyl-carrier protein] reductase: KPNIH31_02825, KPNIH31_07350, fabG, KPNIH31_12660.
11. (3R)-3-Hydroxyoctanoyl-[acyl-carrier protein] <=> trans-Oct-2-enoyl-[acp]. (3R)-3-Hydroxyoctanoyl-[acyl-carrier protein] <=> trans-Oct-2-enoyl-[acp] + H2O (R04537, EC 4.2.1.59). Catalysed by 3-hydroxyacyl-[acyl-carrier protein] dehydratase / trans-2-decenoyl-[acyl-carrier protein] isomerase: KPNIH31_09210; 3-hydroxyacyl-[acyl-carrier-protein] dehydratase: KPNIH31_03185.
12. trans-Oct-2-enoyl-[acp] <=> Octanoyl-[acp]. Octanoyl-[acp] + NAD+ <=> trans-Oct-2-enoyl-[acp] + NADH + H+ (R04958, EC 1.3.1.9). Catalysed by enoyl-[acyl-carrier protein] reductase I: KPNIH31_10815. Alternatively: Octanoyl-[acp] + NADP+ <=> trans-Oct-2-enoyl-[acp] + NADPH + H+ (R04959, EC 1.3.1.10). Catalysed by enoyl-[acyl-carrier protein] reductase I: KPNIH31_10815.
13. Octanoyl-[acp] + Malonyl-[acyl-carrier protein] => 3-Oxodecanoyl-[acp]. Octanoyl-[acp] + Malonyl-[acyl-carrier protein] <=> 3-Oxodecanoyl-[acp] + CO2 + Acyl-carrier protein (R04960, EC 2.3.1.179, 2.3.1.41). Catalysed by 3-oxoacyl-[acyl-carrier-protein] synthase I: KPNIH31_18055; 3-oxoacyl-[acyl-carrier-protein] synthase II: KPNIH31_09750, KPNIH31_13025.
14. 3-Oxodecanoyl-[acp] <=> (3R)-3-Hydroxydecanoyl-[acyl-carrier protein]. (3R)-3-Hydroxydecanoyl-[acyl-carrier protein] + NADP+ <=> 3-Oxodecanoyl-[acp] + NADPH (R04534, EC 1.1.1.100). Catalysed by 3-oxoacyl-[acyl-carrier protein] reductase: KPNIH31_02825, KPNIH31_07350, fabG, KPNIH31_12660.
15. (3R)-3-Hydroxydecanoyl-[acyl-carrier protein] <=> trans-Dec-2-enoyl-[acp]. (3R)-3-Hydroxydecanoyl-[acyl-carrier protein] <=> trans-Dec-2-enoyl-[acp] + H2O (R04535, EC 4.2.1.59). Catalysed by 3-hydroxyacyl-[acyl-carrier protein] dehydratase / trans-2-decenoyl-[acyl-carrier protein] isomerase: KPNIH31_09210; 3-hydroxyacyl-[acyl-carrier-protein] dehydratase: KPNIH31_03185.
16. trans-Dec-2-enoyl-[acp] <=> Decanoyl-[acp]. Decanoyl-[acp] + NAD+ <=> trans-Dec-2-enoyl-[acp] + NADH + H+ (R04961, EC 1.3.1.9). Catalysed by enoyl-[acyl-carrier protein] reductase I: KPNIH31_10815. Alternatively: Decanoyl-[acp] + NADP+ <=> trans-Dec-2-enoyl-[acp] + NADPH + H+ (R04962, EC 1.3.1.10). Catalysed by enoyl-[acyl-carrier protein] reductase I: KPNIH31_10815.
17. Decanoyl-[acp] + Malonyl-[acyl-carrier protein] => 3-Oxododecanoyl-[acp]. Decanoyl-[acp] + Malonyl-[acyl-carrier protein] <=> 3-Oxododecanoyl-[acp] + CO2 + Acyl-carrier protein (R04963, EC 2.3.1.179, 2.3.1.41). Catalysed by 3-oxoacyl-[acyl-carrier-protein] synthase I: KPNIH31_18055; 3-oxoacyl-[acyl-carrier-protein] synthase II: KPNIH31_09750, KPNIH31_13025.
18. 3-Oxododecanoyl-[acp] <=> (3R)-3-Hydroxydodecanoyl-[acyl-carrier protein]. (3R)-3-Hydroxydodecanoyl-[acyl-carrier protein] + NADP+ <=> 3-Oxododecanoyl-[acp] + NADPH + H+ (R04964, EC 1.1.1.100). Catalysed by 3-oxoacyl-[acyl-carrier protein] reductase: KPNIH31_02825, KPNIH31_07350, fabG, KPNIH31_12660.
19. (3R)-3-Hydroxydodecanoyl-[acyl-carrier protein] <=> trans-Dodec-2-enoyl-[acp]. (3R)-3-Hydroxydodecanoyl-[acyl-carrier protein] <=> trans-Dodec-2-enoyl-[acp] + H2O (R04965, EC 4.2.1.59). Catalysed by 3-hydroxyacyl-[acyl-carrier protein] dehydratase / trans-2-decenoyl-[acyl-carrier protein] isomerase: KPNIH31_09210; 3-hydroxyacyl-[acyl-carrier-protein] dehydratase: KPNIH31_03185.
20. trans-Dodec-2-enoyl-[acp] <=> Dodecanoyl-[acyl-carrier protein]. Dodecanoyl-[acyl-carrier protein] + NAD+ <=> trans-Dodec-2-enoyl-[acp] + NADH + H+ (R04724, EC 1.3.1.9). Catalysed by enoyl-[acyl-carrier protein] reductase I: KPNIH31_10815. Alternatively: Dodecanoyl-[acyl-carrier protein] + NADP+ <=> trans-Dodec-2-enoyl-[acp] + NADPH + H+ (R04725, EC 1.3.1.10). Catalysed by enoyl-[acyl-carrier protein] reductase I: KPNIH31_10815.
21. Dodecanoyl-[acyl-carrier protein] + Malonyl-[acyl-carrier protein] => 3-Oxotetradecanoyl-[acp]. Dodecanoyl-[acyl-carrier protein] + Malonyl-[acyl-carrier protein] <=> 3-Oxotetradecanoyl-[acp] + CO2 + Acyl-carrier protein (R04726, EC 2.3.1.179, 2.3.1.41). Catalysed by 3-oxoacyl-[acyl-carrier-protein] synthase I: KPNIH31_18055; 3-oxoacyl-[acyl-carrier-protein] synthase II: KPNIH31_09750, KPNIH31_13025.
22. 3-Oxotetradecanoyl-[acp] <=> (3R)-3-Hydroxytetradecanoyl-[acyl-carrier protein]. (3R)-3-Hydroxytetradecanoyl-[acyl-carrier protein] + NADP+ <=> 3-Oxotetradecanoyl-[acp] + NADPH + H+ (R04566, EC 1.1.1.100). Catalysed by 3-oxoacyl-[acyl-carrier protein] reductase: KPNIH31_02825, KPNIH31_07350, fabG, KPNIH31_12660.
23. (3R)-3-Hydroxytetradecanoyl-[acyl-carrier protein] <=> trans-Tetradec-2-enoyl-[acp]. (3R)-3-Hydroxytetradecanoyl-[acyl-carrier protein] <=> trans-Tetradec-2-enoyl-[acp] + H2O (R04568, EC 4.2.1.59). Catalysed by 3-hydroxyacyl-[acyl-carrier protein] dehydratase / trans-2-decenoyl-[acyl-carrier protein] isomerase: KPNIH31_09210; 3-hydroxyacyl-[acyl-carrier-protein] dehydratase: KPNIH31_03185.
24. trans-Tetradec-2-enoyl-[acp] <=> Tetradecanoyl-[acp]. Tetradecanoyl-[acp] + NAD+ <=> trans-Tetradec-2-enoyl-[acp] + NADH + H+ (R04966, EC 1.3.1.9). Catalysed by enoyl-[acyl-carrier protein] reductase I: KPNIH31_10815. Alternatively: Tetradecanoyl-[acp] + NADP+ <=> trans-Tetradec-2-enoyl-[acp] + NADPH + H+ (R04967, EC 1.3.1.10). Catalysed by enoyl-[acyl-carrier protein] reductase I: KPNIH31_10815.
25. Tetradecanoyl-[acp] + Malonyl-[acyl-carrier protein] => 3-Oxohexadecanoyl-[acp]. Tetradecanoyl-[acp] + Malonyl-[acyl-carrier protein] <=> 3-Oxohexadecanoyl-[acp] + CO2 + Acyl-carrier protein (R04968, EC 2.3.1.179, 2.3.1.41). Catalysed by 3-oxoacyl-[acyl-carrier-protein] synthase I: KPNIH31_18055; 3-oxoacyl-[acyl-carrier-protein] synthase II: KPNIH31_09750, KPNIH31_13025.
26. 3-Oxohexadecanoyl-[acp] <=> (3R)-3-Hydroxypalmitoyl-[acyl-carrier protein]. (3R)-3-Hydroxypalmitoyl-[acyl-carrier protein] + NADP+ <=> 3-Oxohexadecanoyl-[acp] + NADPH + H+ (R04543, EC 1.1.1.100). Catalysed by 3-oxoacyl-[acyl-carrier protein] reductase: KPNIH31_02825, KPNIH31_07350, fabG, KPNIH31_12660.
27. (3R)-3-Hydroxypalmitoyl-[acyl-carrier protein] <=> trans-Hexadec-2-enoyl-[acp]. (3R)-3-Hydroxypalmitoyl-[acyl-carrier protein] <=> trans-Hexadec-2-enoyl-[acp] + H2O (R04544, EC 4.2.1.59). Catalysed by 3-hydroxyacyl-[acyl-carrier protein] dehydratase / trans-2-decenoyl-[acyl-carrier protein] isomerase: KPNIH31_09210; 3-hydroxyacyl-[acyl-carrier-protein] dehydratase: KPNIH31_03185.
28. trans-Hexadec-2-enoyl-[acp] <=> Hexadecanoyl-[acp]. Hexadecanoyl-[acp] + NAD+ <=> trans-Hexadec-2-enoyl-[acp] + NADH + H+ (R04969, EC 1.3.1.9). Catalysed by enoyl-[acyl-carrier protein] reductase I: KPNIH31_10815. Alternatively: Hexadecanoyl-[acp] + NADP+ <=> trans-Hexadec-2-enoyl-[acp] + NADPH + H+ (R04970, EC 1.3.1.10). Catalysed by enoyl-[acyl-carrier protein] reductase I: KPNIH31_10815.

Fatty acid biosynthesis, initiation (module M00082, complete in this genome):
1. Acetyl-CoA <=> Malonyl-CoA. ATP + Acetyl-CoA + HCO3- <=> ADP + Orthophosphate + Malonyl-CoA (R00742, EC 6.4.1.2). Catalysed by acetyl-CoA carboxylase, biotin carboxylase subunit: KPNIH31_23335; acetyl-CoA carboxylase carboxyl transferase subunit alpha: KPNIH31_03160; acetyl-CoA carboxylase carboxyl transferase subunit beta: KPNIH31_18020; acetyl-CoA carboxylase biotin carboxyl carrier protein: KPNIH31_23330.
2. Malonyl-CoA => Malonyl-[acyl-carrier protein]. Malonyl-CoA + Acyl-carrier protein <=> CoA + Malonyl-[acyl-carrier protein] (R01626, EC 2.3.1.39). Catalysed by [acyl-carrier-protein] S-malonyltransferase: KPNIH31_09735.
3. From the substrate of step 1: Acetyl-CoA => Acetyl-[acyl-carrier protein]. Reaction R01624. No gene is listed for this step.
4. Acetyl-[acyl-carrier protein] + Malonyl-[acyl-carrier protein] => Acetoacetyl-[acp]. Reaction R04355 (KPNIH31_18055, KPNIH31_09750, KPNIH31_13025), as in step 1 of module M00083.
* Alternative to steps 3-4: Acetyl-CoA + Malonyl-[acyl-carrier protein] => Acetoacetyl-[acp]. Acetyl-CoA + Malonyl-[acyl-carrier protein] <=> Acetoacetyl-[acp] + CoA + CO2 (R10707, EC 2.3.1.180). Catalysed by 3-oxoacyl-[acyl-carrier-protein] synthase III: KPNIH31_09730.

Further reactions:
* Hexadecanoic acid => Palmitoyl-CoA. ATP + Hexadecanoic acid + CoA <=> AMP + Palmitoyl-CoA + Diphosphate (R01280, EC 6.2.1.3). Catalysed by long-chain-fatty-acid---CoA ligase: KPNIH31_16005.
* Acyl-[acyl-carrier protein] + Malonyl-[acyl-carrier protein] => 3-Oxoacyl-[acyl-carrier protein]. Acyl-[acyl-carrier protein] + Malonyl-[acyl-carrier protein] <=> 3-Oxoacyl-[acyl-carrier protein] + CO2 + Acyl-carrier protein (R02768, EC 2.3.1.179, 2.3.1.41). Catalysed by 3-oxoacyl-[acyl-carrier-protein] synthase I: KPNIH31_18055; 3-oxoacyl-[acyl-carrier-protein] synthase II: KPNIH31_09750, KPNIH31_13025.
* 3-Oxoacyl-[acyl-carrier protein] <=> (3R)-3-Hydroxyacyl-[acyl-carrier protein]. (3R)-3-Hydroxyacyl-[acyl-carrier protein] + NADP+ <=> 3-Oxoacyl-[acyl-carrier protein] + NADPH + H+ (R02767, EC 1.1.1.100). Catalysed by 3-oxoacyl-[acyl-carrier protein] reductase: KPNIH31_02825, KPNIH31_07350, fabG, KPNIH31_12660.
* (3R)-3-Hydroxyacyl-[acyl-carrier protein] <=> trans-2,3-Dehydroacyl-[acyl-carrier protein]. (3R)-3-Hydroxyacyl-[acyl-carrier protein] <=> trans-2,3-Dehydroacyl-[acyl-carrier protein] + H2O (R10208, EC 4.2.1.59). Catalysed by 3-hydroxyacyl-[acyl-carrier protein] dehydratase / trans-2-decenoyl-[acyl-carrier protein] isomerase: KPNIH31_09210; 3-hydroxyacyl-[acyl-carrier-protein] dehydratase: KPNIH31_03185.
* trans-2,3-Dehydroacyl-[acyl-carrier protein] <=> Acyl-[acyl-carrier protein]. Acyl-[acyl-carrier protein] + NAD+ <=> trans-2,3-Dehydroacyl-[acyl-carrier protein] + NADH + H+ (R01403, EC 1.3.1.9). Catalysed by enoyl-[acyl-carrier protein] reductase I: KPNIH31_10815.
* trans-2,3-Dehydroacyl-[acyl-carrier protein] <=> Acyl-[acyl-carrier protein]. Acyl-[acyl-carrier protein] + NADP+ <=> trans-2,3-Dehydroacyl-[acyl-carrier protein] + NADPH + H+ (R01404, EC 1.3.1.10). Catalysed by enoyl-[acyl-carrier protein] reductase I: KPNIH31_10815.
* Hexadecanoyl-[acp] + Malonyl-[acyl-carrier protein] => 3-Oxostearoyl-[acp]. Hexadecanoyl-[acp] + Malonyl-[acyl-carrier protein] <=> 3-Oxostearoyl-[acp] + Acyl-carrier protein + CO2 (R07762, EC 2.3.1.179, 2.3.1.41). Catalysed by 3-oxoacyl-[acyl-carrier-protein] synthase I: KPNIH31_18055; 3-oxoacyl-[acyl-carrier-protein] synthase II: KPNIH31_09750, KPNIH31_13025.
* 3-Oxostearoyl-[acp] <=> (3R)-3-Hydroxyoctadecanoyl-[acyl-carrier protein]. 3-Oxostearoyl-[acp] + NADPH + H+ <=> (3R)-3-Hydroxyoctadecanoyl-[acyl-carrier protein] + NADP+ (R07763, EC 1.1.1.100). Catalysed by 3-oxoacyl-[acyl-carrier protein] reductase: KPNIH31_02825, KPNIH31_07350, fabG, KPNIH31_12660.
* (3R)-3-Hydroxyoctadecanoyl-[acyl-carrier protein] <=> (2E)-Octadecenoyl-[acp]. (3R)-3-Hydroxyoctadecanoyl-[acyl-carrier protein] <=> (2E)-Octadecenoyl-[acp] + H2O (R07764, EC 2.3.1.-, 4.2.1.-). Catalysed by 3-hydroxyacyl-[acyl-carrier-protein] dehydratase: KPNIH31_03185.
* (2E)-Octadecenoyl-[acp] <=> Octadecanoyl-[acyl-carrier protein]. (2E)-Octadecenoyl-[acp] + NADH + H+ <=> Octadecanoyl-[acyl-carrier protein] + NAD+ (R07765, EC 1.3.1.9). Catalysed by enoyl-[acyl-carrier protein] reductase I: KPNIH31_10815.
* trans-Dec-2-enoyl-[acp] <=> cis-Dec-3-enoyl-[acp] (R07639, EC 5.3.3.14). Catalysed by 3-hydroxyacyl-[acyl-carrier protein] dehydratase / trans-2-decenoyl-[acyl-carrier protein] isomerase: KPNIH31_09210.
* Long-chain fatty acid => Long-chain acyl-CoA. ATP + Long-chain fatty acid + CoA <=> AMP + Diphosphate + Long-chain acyl-CoA (R00390, EC 6.2.1.3). Catalysed by long-chain-fatty-acid---CoA ligase: KPNIH31_16005.

Other genes on the map:
* KPNIH31_09745: acyl carrier protein [K02078]

Modules complete in this genome:
* beta-Oxidation, acyl-CoA synthesis (M00086)
* Fatty acid biosynthesis, initiation (M00082)
* Fatty acid biosynthesis, elongation (M00083)
